A KEGG organism pathway
Organism: Bradyrhizobium sp. NDS-1 (Prokaryotes > Bacteria > Alphaproteobacteria > Bradyrhizobium)
Derived from the reference map by orthology, which does not show that the pathway is active here.
Only part of this genome's gene assignments is listed here.

Genes:
* ligA (RX330_07175): DNA ligase (NAD+) [K01972; EC 6.5.1.2]
* polA (RX330_34150): DNA polymerase I [K02335; EC 2.7.7.7]
* uvrB (RX330_05970): excinuclease ABC subunit B [K03702]

The pathway described above: Nucleotide excision repair - Bradyrhizobium sp. NDS-1
KEGG pathway bran03420
Class: Genetic Information Processing > Replication and repair
